carbon tetrachloride degradation I in an organism or community that the file does not name
Subsystem of Generated from BioCyc Pathway/Genome Database (bernardnguyen/RetSynth), a genome-scale metabolic model of an organism or community that the file does not name. It holds 4 reactions and 6 genes.

1. R525-RXN
   carbon tetrachloride + a reduced electron acceptor → chloroform + chloride + an oxidized electron acceptor + H+  (CCO-CYTOSOL)
   Genes: (G-3402 and G-3403) or (G-2141) or (G-388 and G-387 and G-386)

2. R526-RXN
   chloroform + a reduced electron acceptor → dichloromethane + chloride + an oxidized electron acceptor + H+  (CCO-CYTOSOL)
   Genes: (G-3402 and G-3403) or (G-388 and G-387 and G-386)

3. R527-RXN
   dichloromethane + a reduced electron acceptor → methyl chloride + chloride + an oxidized electron acceptor + H+  (CCO-CYTOSOL)
   Genes: G-388 and G-387 and G-386

4. RXN-8410
   methyl chloride + a reduced electron acceptor → methane + chloride + an oxidized electron acceptor + H+  (CCO-CYTOSOL)
   Genes: G-388 and G-387 and G-386

Genes: G-3402, G-3403, G-2141, G-388, G-387, G-386